A KEGG organism pathway
Organism: Celeribacter ethanolicus (Prokaryotes > Bacteria > Alphaproteobacteria > Celeribacter) (part 2 of 2)
The steps and any description are KEGG's general ones. This genome's genes are matched to them by orthology.

Further reactions:
* Acetyl-CoA <=> Malonyl-CoA. ATP + Acetyl-CoA + HCO3- <=> ADP + Orthophosphate + Malonyl-CoA (R00742, EC 6.4.1.2). Catalysed by acetyl-CoA carboxylase, biotin carboxylase subunit: accC (CEW89_00980), CEW89_10430; acetyl-CoA carboxylase carboxyl transferase subunit alpha: CEW89_10930; acetyl-CoA carboxylase carboxyl transferase subunit beta: CEW89_14385.
* Acetaldehyde <=> Acetate. Acetaldehyde + NAD+ + H2O <=> Acetate + NADH + H+ (R00710, EC 1.2.1.3). Catalysed by aldehyde dehydrogenase (NAD+): CEW89_03575, CEW89_16305.
* Acetate <=> Acetyl-CoA. ATP + Acetate + CoA <=> AMP + Diphosphate + Acetyl-CoA (R00235, EC 6.2.1.1). Catalysed by acetyl-CoA synthetase: acs (CEW89_01060), acs (CEW89_10240).
* cis-beta-D-Glucosyl-2-hydroxycinnamate <=> cis-2-Hydroxycinnamate. cis-beta-D-Glucosyl-2-hydroxycinnamate + H2O <=> cis-2-Hydroxycinnamate + D-Glucose (R04998, EC 3.2.1.21). Catalysed by beta-glucosidase: CEW89_05375.
* Acetaldehyde <=> Acetate. Acetaldehyde + NADP+ + H2O <=> Acetate + NADPH + H+ (R00711, EC 1.2.1.-). Catalysed by aldehyde dehydrogenase: CEW89_10810.
* Malonyl-CoA <=> Dodecanoyl-[acyl-carrier protein]. Malonyl-CoA + Acetyl-CoA <=> Dodecanoyl-[acyl-carrier protein] (R11671). Catalysed by 3-oxoacyl-[acyl-carrier protein] reductase: CEW89_04580, CEW89_05595, CEW89_05940, CEW89_06455, CEW89_07395; enoyl-[acyl-carrier protein] reductase I: CEW89_01230, CEW89_16750; [acyl-carrier-protein] S-malonyltransferase: fabD.
* 4-Hydroxybenzoyl-CoA <=> 4-Hydroxybenzoate. 4-Hydroxybenzoyl-CoA + H2O <=> 4-Hydroxybenzoate + CoA (R01301, EC 3.1.2.23). Catalysed by 4-hydroxybenzoyl-CoA thioesterase: CEW89_04065, CEW89_04080.
* L-Aspartate <=> Oxaloacetate. L-Aspartate + 2-Oxoglutarate <=> Oxaloacetate + L-Glutamate (R00355, EC 2.6.1.1). Catalysed by aspartate aminotransferase: CEW89_08155; aspartate aminotransferase: CEW89_14540.
* Oxaloacetate <=> Phosphoenolpyruvate. ATP + Oxaloacetate <=> ADP + Phosphoenolpyruvate + CO2 (R00341, EC 4.1.1.49). Catalysed by phosphoenolpyruvate carboxykinase (ATP): CEW89_14865.
* Pyruvate <=> Phosphoenolpyruvate. ATP + Pyruvate + H2O <=> AMP + Phosphoenolpyruvate + Orthophosphate (R00199, EC 2.7.9.2). Catalysed by pyruvate, water dikinase: CEW89_14145.
* Pyruvate <=> Phosphoenolpyruvate. ATP + Pyruvate <=> ADP + Phosphoenolpyruvate (R00200, EC 2.7.1.40). Catalysed by pyruvate kinase: CEW89_01570, pyk (CEW89_10875).
* Pyruvate <=> Acetyl-CoA. Pyruvate + CoA + NAD+ <=> Acetyl-CoA + CO2 + NADH + H+ (R00209, EC 1.2.1.104). Catalysed by pyruvate dehydrogenase E1 component subunit alpha: pdhA (CEW89_06305); pyruvate dehydrogenase E1 component subunit beta: CEW89_06310; dihydrolipoyl dehydrogenase: lpdA, CEW89_08800; pyruvate dehydrogenase E2 component (dihydrolipoyllysine-residue acetyltransferase): CEW89_05925, CEW89_06315.
* Pyruvate <=> Acetyl-CoA. 2 Reduced ferredoxin + Acetyl-CoA + CO2 + 2 H+ <=> 2 Oxidized ferredoxin + Pyruvate + CoA (R01196, EC 1.2.7.1). Catalysed by pyruvate-ferredoxin/flavodoxin oxidoreductase: nifJ (CEW89_00890).
* Sinapyl alcohol <=> Syringyl lignin (R03919, EC 1.11.1.21). Catalysed by catalase-peroxidase: katG (CEW89_17815).
* L-Tyrosine <=> 3-(4-Hydroxyphenyl)pyruvate. L-Tyrosine + 2-Oxoglutarate <=> 3-(4-Hydroxyphenyl)pyruvate + L-Glutamate (R00734, EC 2.6.1.1, 2.6.1.9). Catalysed by aspartate aminotransferase: CEW89_08155; aspartate aminotransferase: CEW89_14540; histidinol-phosphate aminotransferase: CEW89_08270, CEW89_09315.
* Coniferyl alcohol <=> Guaiacyl lignin (R02596, EC 1.11.1.21). Catalysed by catalase-peroxidase: katG.
* 4-Coumaryl alcohol <=> p-Hydroxyphenyl lignin (R04007, EC 1.11.1.21). Catalysed by catalase-peroxidase: katG.
* Dimethylallyl diphosphate <=> tRNA containing 6-isopentenyladenosine. Dimethylallyl diphosphate + tRNA adenine <=> Diphosphate + tRNA containing 6-isopentenyladenosine (R01122, EC 2.5.1.75). Catalysed by tRNA dimethylallyltransferase: CEW89_03895.
* Dimethylallyl diphosphate <=> 1-Hydroxy-2-methyl-2-butenyl 4-diphosphate. Dimethylallyl diphosphate + 2 Oxidized ferredoxin + H2O <=> 1-Hydroxy-2-methyl-2-butenyl 4-diphosphate + 2 Reduced ferredoxin + 2 H+ (R08210, EC 1.17.7.4). Catalysed by 4-hydroxy-3-methylbut-2-en-1-yl diphosphate reductase: CEW89_14775.
* Menaquinone <=> Menaquinol. Menaquinone + H+ + NADH <=> Menaquinol + NAD+ (R02964, EC 1.6.5.2). Catalysed by NAD(P)H dehydrogenase (quinone): CEW89_00725, CEW89_00730; NAD(P)H dehydrogenase (quinone): CEW89_19480.
* Isochorismate <=> Salicylate. Isochorismate <=> Salicylate + Pyruvate (R06602, EC 4.2.99.21). Catalysed by isochorismate pyruvate lyase: CEW89_17525.
* Phylloquinol <=> Phylloquinone. Phylloquinone + NADH + H+ <=> Phylloquinol + NAD+ (R03816, EC 1.6.5.2). Catalysed by NAD(P)H dehydrogenase (quinone): CEW89_00725, CEW89_00730; NAD(P)H dehydrogenase (quinone): CEW89_19480.
* 2-Oxoglutarate <=> Succinyl-CoA. 2-Oxoglutarate + CoA + NAD+ <=> Succinyl-CoA + CO2 + NADH + H+ (R08549, EC 1.2.1.105). Catalysed by 2-oxoglutarate dehydrogenase E1 component: CEW89_10145; dihydrolipoyl dehydrogenase: lpdA, CEW89_08800; 2-oxoglutarate dehydrogenase E2 component (dihydrolipoamide succinyltransferase): CEW89_10150.
* L-Glutamate <=> 2-Oxoglutarate. 2 L-Glutamate + NADP+ <=> L-Glutamine + 2-Oxoglutarate + NADPH + H+ (R00114, EC 1.4.1.13). Catalysed by glutamate synthase (NADPH) large chain: CEW89_12515; glutamate synthase (NADPH) small chain: CEW89_00815, CEW89_12520.
* L-Glutamate <=> L-Glutamyl 5-phosphate. ATP + L-Glutamate <=> ADP + L-Glutamyl 5-phosphate (R00239, EC 2.7.2.11). Catalysed by glutamate 5-kinase: CEW89_01675.
* L-Glutamate <=> N-Acetyl-L-glutamate. Acetyl-CoA + L-Glutamate <=> CoA + N-Acetyl-L-glutamate (R00259, EC 2.3.1.1). Catalysed by glutamate N-acetyltransferase / amino-acid N-acetyltransferase: CEW89_12695.
* N-Acetyl-L-glutamate <=> N-Acetyl-L-glutamate 5-phosphate. ATP + N-Acetyl-L-glutamate <=> ADP + N-Acetyl-L-glutamate 5-phosphate (R02649, EC 2.7.2.8). Catalysed by acetylglutamate kinase: argB (CEW89_15310).
* Uroporphyrinogen I <=> Coproporphyrinogen I. Uroporphyrinogen I <=> Coproporphyrinogen I + 4 CO2 (R04972, EC 4.1.1.37). Catalysed by uroporphyrinogen decarboxylase: CEW89_10635.
* Heme <=> Heme O. Heme + H2O + trans,trans-Farnesyl diphosphate <=> Heme O + Diphosphate (R07411, EC 2.5.1.141). Catalysed by heme o synthase: CEW89_00595, CEW89_17670.
* Heme O <=> Heme A. Heme O + H2O + 2 Acceptor <=> Heme A + 2 Reduced acceptor (R07412, EC 1.17.99.9). Catalysed by heme a synthase: CEW89_01735.
* Heme <=> Biliverdin-IX-delta. Heme + 3 Reduced acceptor + 3 Oxygen <=> Biliverdin-IX-delta + CO + Fe2+ + 3 Acceptor + 3 H2O (R11816, EC 1.14.99.58). Catalysed by heme oxygenase (biliverdin-IX-beta and delta-forming): CEW89_08920.
* 3-Phospho-D-glycerate <=> 3-Phospho-D-glyceroyl phosphate. ATP + 3-Phospho-D-glycerate <=> ADP + 3-Phospho-D-glyceroyl phosphate (R01512, EC 2.7.2.3). Catalysed by phosphoglycerate kinase: pgk (CEW89_06285).
* 3-Phospho-D-glycerate <=> 3-Phosphonooxypyruvate. 3-Phospho-D-glycerate + NAD+ <=> 3-Phosphonooxypyruvate + NADH + H+ (R01513, EC 1.1.1.95). Catalysed by D-3-phosphoglycerate dehydrogenase / 2-oxoglutarate reductase: CEW89_13530, CEW89_15555.
* L-Serine <=> Pyruvate. L-Serine <=> Pyruvate + Ammonia (R00220, EC 4.3.1.17, 4.3.1.19). Catalysed by L-serine dehydratase: CEW89_15805; threonine dehydratase: CEW89_12830.
* L-Serine <=> O-Phospho-L-serine. O-Phospho-L-serine + H2O <=> L-Serine + Orthophosphate (R00582, EC 3.1.3.3). Catalysed by phosphoserine phosphatase: serB (CEW89_13540).
* O-Phospho-L-serine <=> 3-Phosphonooxypyruvate. O-Phospho-L-serine + 2-Oxoglutarate <=> 3-Phosphonooxypyruvate + L-Glutamate (R04173, EC 2.6.1.52). Catalysed by phosphoserine aminotransferase: CEW89_13535.
* L-Cystathionine <=> L-Homocysteine. L-Cystathionine + H2O <=> L-Homocysteine + Ammonia + Pyruvate (R01286, EC 4.4.1.13). Catalysed by cysteine-S-conjugate beta-lyase: CEW89_14725.
* L-Homocysteine <=> L-Methionine. 5-Methyltetrahydrofolate + L-Homocysteine <=> Tetrahydrofolate + L-Methionine (R00946, EC 2.1.1.13). Catalysed by 5-methyltetrahydrofolate--homocysteine methyltransferase: CEW89_03425, CEW89_06145.
* 2-(2'-Methylthio)ethylmalic acid <=> 3-(2'-Methylthio)ethylmalic acid (R08620, EC 4.2.1.170). Catalysed by 3-isopropylmalate/(R)-2-methylmalate dehydratase large subunit: leuC.
* 2-Oxo-5-methylthiopentanoic acid <=> Homomethionine. 2-Oxo-5-methylthiopentanoic acid + L-Amino acid <=> Homomethionine + 2-Oxo acid (R08622, EC 2.6.1.-). Catalysed by branched-chain amino acid aminotransferase: CEW89_02425, CEW89_12485.
* D-Glycerate <=> 2-Phospho-D-glycerate. D-Glycerate + ATP <=> 2-Phospho-D-glycerate + ADP (R08572, EC 2.7.1.165). Catalysed by glycerate 2-kinase: CEW89_07165.
* 2-Phospho-D-glycerate <=> Phosphoenolpyruvate. 2-Phospho-D-glycerate <=> Phosphoenolpyruvate + H2O (R00658, EC 4.2.1.11). Catalysed by enolase 1/2/3: CEW89_06225.
* 2-Phospho-D-glycerate <=> 3-Phospho-D-glycerate (R01518, EC 5.4.2.12). Catalysed by 2,3-bisphosphoglycerate-independent phosphoglycerate mutase: CEW89_13655.
* Ammonia <=> L-Glutamine. L-Glutamine + H2O <=> L-Glutamate + Ammonia (R00256, EC 3.5.1.2, 6.3.5.5). Catalysed by carbamoyl-phosphate synthase large subunit: CEW89_18145; carbamoyl-phosphate synthase small subunit: CEW89_00290; phosphoribosylformylglycinamidine synthase subunit PurQ / glutaminase: CEW89_06100.
* L-Proline <=> (S)-1-Pyrroline-5-carboxylate. L-Proline + NAD+ <=> (S)-1-Pyrroline-5-carboxylate + NADH + H+ (R01248, EC 1.5.1.2). Catalysed by pyrroline-5-carboxylate reductase: CEW89_18120.
* L-Proline <=> (S)-1-Pyrroline-5-carboxylate. L-Proline + NADP+ <=> (S)-1-Pyrroline-5-carboxylate + NADPH + H+ (R01251, EC 1.5.1.2). Catalysed by pyrroline-5-carboxylate reductase: CEW89_18120.
* L-Proline <=> (S)-1-Pyrroline-5-carboxylate. L-Proline + Quinone <=> (S)-1-Pyrroline-5-carboxylate + Hydroquinone (R01253, EC 1.5.5.2). Catalysed by RHH-type transcriptional regulator, proline utilization regulon repressor / proline dehydrogenase / delta 1-pyrroline-5-carboxylate dehydrogenase: CEW89_05450.
* ATP + Glycerol <=> ADP + sn-Glycerol 3-phosphate (R00847, EC 2.7.1.30). Catalysed by glycerol kinase: glpK (CEW89_04670), glpK (CEW89_20085).
* Links D-Glyceraldehyde and D-Glycerate. D-Glyceraldehyde + NAD+ + H2O <=> D-Glycerate + NADH + H+ (R01752, EC 1.2.1.3). Catalysed by aldehyde dehydrogenase (NAD+): CEW89_03575, CEW89_16305.
* Phosphatidate <=> CDP-diacylglycerol. CTP + Phosphatidate <=> Diphosphate + CDP-diacylglycerol (R01799, EC 2.7.7.41). Catalysed by phosphatidate cytidylyltransferase: CEW89_03870.
* Phosphatidate <=> 1-Acyl-sn-glycerol 3-phosphate. Phosphatidate + CoA <=> 1-Acyl-sn-glycerol 3-phosphate + Acyl-CoA (R02241, EC 2.3.1.51). Catalysed by 1-acyl-sn-glycerol-3-phosphate acyltransferase: CEW89_10940.
* 1,2-Diacyl-sn-glycerol <=> Phosphatidate. ATP + 1,2-Diacyl-sn-glycerol <=> ADP + Phosphatidate (R02240, EC 2.7.1.107). Catalysed by diacylglycerol kinase (ATP): CEW89_18230.
* Phosphatidylethanolamine <=> Phosphatidyl-N-methylethanolamine. S-Adenosyl-L-methionine + Phosphatidylethanolamine <=> S-Adenosyl-L-homocysteine + Phosphatidyl-N-methylethanolamine (R02056, EC 2.1.1.17). Catalysed by phosphatidylethanolamine/phosphatidyl-N-methylethanolamine N-methyltransferase: CEW89_03165.
* Phosphatidyl-N-methylethanolamine <=> Phosphatidyl-N-dimethylethanolamine. S-Adenosyl-L-methionine + Phosphatidyl-N-methylethanolamine <=> S-Adenosyl-L-homocysteine + Phosphatidyl-N-dimethylethanolamine (R03424, EC 2.1.1.71). Catalysed by phosphatidylethanolamine/phosphatidyl-N-methylethanolamine N-methyltransferase: CEW89_03165.
* Phosphatidyl-N-dimethylethanolamine <=> Phosphatidylcholine. S-Adenosyl-L-methionine + Phosphatidyl-N-dimethylethanolamine <=> S-Adenosyl-L-homocysteine + Phosphatidylcholine (R01320, EC 2.1.1.71). Catalysed by phosphatidylethanolamine/phosphatidyl-N-methylethanolamine N-methyltransferase: CEW89_03165.
* ADP <=> ATP. ATP + NDP <=> ADP + Nucleoside triphosphate (R00331, EC 2.7.4.6). Catalysed by nucleoside-diphosphate kinase: CEW89_02860.
* L-Glutamate 5-semialdehyde <=> L-Glutamyl 5-phosphate. L-Glutamate 5-semialdehyde + Orthophosphate + NADP+ <=> L-Glutamyl 5-phosphate + NADPH + H+ (R03313, EC 1.2.1.41). Catalysed by glutamate-5-semialdehyde dehydrogenase: CEW89_01680.
* N-Acetyl-L-glutamate 5-semialdehyde <=> N-Acetyl-L-glutamate 5-phosphate. N-Acetyl-L-glutamate 5-semialdehyde + Orthophosphate + NADP+ <=> N-Acetyl-L-glutamate 5-phosphate + NADPH + H+ (R03443, EC 1.2.1.38). Catalysed by N-acetyl-gamma-glutamyl-phosphate reductase: CEW89_06990.
* L-Ornithine <=> Putrescine. L-Ornithine <=> Putrescine + CO2 (R00670, EC 4.1.1.17). Catalysed by ornithine decarboxylase: CEW89_08245.
* L-Ornithine <=> L-Proline. L-Ornithine <=> L-Proline + Ammonia (R00671, EC 4.3.1.12). Catalysed by ornithine cyclodeaminase: CEW89_03540.
* sn-Glycerol 3-phosphate <=> Glycerone phosphate. sn-Glycerol 3-phosphate + NAD+ <=> Glycerone phosphate + NADH + H+ (R00842, EC 1.1.1.94). Catalysed by glycerol-3-phosphate dehydrogenase (NAD(P)+): CEW89_13055, CEW89_15870.
* sn-Glycerol 3-phosphate <=> Glycerone phosphate. sn-Glycerol 3-phosphate + NADP+ <=> Glycerone phosphate + NADPH + H+ (R00844, EC 1.1.1.94). Catalysed by glycerol-3-phosphate dehydrogenase (NAD(P)+): CEW89_13055, CEW89_15870.
* sn-Glycerol 3-phosphate <=> Glycerone phosphate. sn-Glycerol 3-phosphate + FAD <=> Glycerone phosphate + FADH2 (R00848, EC 1.1.5.3). Catalysed by glycerol-3-phosphate dehydrogenase: CEW89_04665, CEW89_20120.
* sn-Glycerol 3-phosphate <=> 1-Acyl-sn-glycerol 3-phosphate. Acyl phosphate + sn-Glycerol 3-phosphate <=> 1-Acyl-sn-glycerol 3-phosphate + Orthophosphate (R12241, EC 2.3.1.275). Catalysed by acyl phosphate:glycerol-3-phosphate acyltransferase: CEW89_11140.
* D-Ribulose 5-phosphate <=> D-Xylulose 5-phosphate (R01529, EC 5.1.3.1). Catalysed by ribulose-phosphate 3-epimerase: CEW89_16320.
* 2-Polyprenyl-6-methoxyphenol <=> 2-Polyprenyl-6-methoxy-1,4-benzoquinone. 2-Polyprenyl-6-methoxyphenol + Oxygen <=> 2-Polyprenyl-6-methoxy-1,4-benzoquinone + H2O (R08773, EC 1.14.13.-). Catalysed by 2-octaprenyl-6-methoxyphenol hydroxylase: CEW89_00265, CEW89_11870.
* 2-Polyprenyl-6-methoxy-1,4-benzoquinone <=> 2-Polyprenyl-3-methyl-6-methoxy-1,4-benzoquinone. 2-Polyprenyl-6-methoxy-1,4-benzoquinone + S-Adenosyl-L-methionine <=> 2-Polyprenyl-3-methyl-6-methoxy-1,4-benzoquinone + S-Adenosyl-L-homocysteine (R08774). Catalysed by demethylmenaquinone methyltransferase / 2-methoxy-6-polyprenyl-1,4-benzoquinol methylase: CEW89_13300.
* D-Fructose 6-phosphate <=> D-Fructose 1,6-bisphosphate. ATP + D-Fructose 6-phosphate <=> ADP + D-Fructose 1,6-bisphosphate (R00756, EC 2.7.1.11). Catalysed by 6-phosphofructokinase 2: CEW89_16590.
* D-Fructose 1,6-bisphosphate <=> Glycerone phosphate + D-Glyceraldehyde 3-phosphate (R01068, EC 4.1.2.13). Catalysed by fructose-bisphosphate aldolase, class I: CEW89_06290.
* D-Glyceraldehyde 3-phosphate <=> Glycerone phosphate (R01015, EC 5.3.1.1). Catalysed by triosephosphate isomerase (TIM): CEW89_01540.
* D-Glyceraldehyde 3-phosphate <=> 3-Phospho-D-glyceroyl phosphate. D-Glyceraldehyde 3-phosphate + Orthophosphate + NAD+ <=> 3-Phospho-D-glyceroyl phosphate + NADH + H+ (R01061, EC 1.2.1.12). Catalysed by glyceraldehyde 3-phosphate dehydrogenase (phosphorylating): gap (CEW89_07045), gap (CEW89_07055).
* D-Glyceraldehyde 3-phosphate + D-Fructose 6-phosphate <=> D-Erythrose 4-phosphate + D-Xylulose 5-phosphate. D-Fructose 6-phosphate + D-Glyceraldehyde 3-phosphate <=> D-Erythrose 4-phosphate + D-Xylulose 5-phosphate (R01067, EC 2.2.1.1). Catalysed by transketolase: tkt (CEW89_07040).
* D-Glyceraldehyde 3-phosphate + Sedoheptulose 7-phosphate <=> D-Xylulose 5-phosphate + D-Ribose 5-phosphate. Sedoheptulose 7-phosphate + D-Glyceraldehyde 3-phosphate <=> D-Ribose 5-phosphate + D-Xylulose 5-phosphate (R01641, EC 2.2.1.1). Catalysed by transketolase: tkt.
* D-Ribose 5-phosphate <=> 5-Phospho-alpha-D-ribose 1-diphosphate. ATP + D-Ribose 5-phosphate <=> AMP + 5-Phospho-alpha-D-ribose 1-diphosphate (R01049, EC 2.7.6.1). Catalysed by ribose-phosphate pyrophosphokinase: CEW89_09225.
* D-Ribose 5-phosphate <=> D-Ribulose 5-phosphate (R01056, EC 5.3.1.6). Catalysed by ribose 5-phosphate isomerase A: CEW89_07915; ribose 5-phosphate isomerase B: rpiB (CEW89_07970).
* D-Glyceraldehyde 3-phosphate + Sedoheptulose 7-phosphate <=> D-Erythrose 4-phosphate + D-Fructose 6-phosphate. Sedoheptulose 7-phosphate + D-Glyceraldehyde 3-phosphate <=> D-Erythrose 4-phosphate + D-Fructose 6-phosphate (R08575, EC 2.2.1.2). Catalysed by transaldolase: fsa (CEW89_17400).
* D-Fructose 6-phosphate <=> D-Fructose 1,6-bisphosphate. D-Fructose 1,6-bisphosphate + H2O <=> D-Fructose 6-phosphate + Orthophosphate (R00762, EC 3.1.3.11). Catalysed by fructose-1,6-bisphosphatase II / sedoheptulose-1,7-bisphosphatase: glpX (CEW89_19425).
* 2-Oxoadipate <=> Glutaryl-CoA. 2-Oxoadipate + CoA + NAD+ <=> Glutaryl-CoA + CO2 + NADH + H+ (R01933, EC 1.2.1.-). Catalysed by dihydrolipoyl dehydrogenase: lpdA, CEW89_08800; 2-oxoglutarate dehydrogenase E2 component (dihydrolipoamide succinyltransferase): CEW89_10150.
* Indole <=> L-Tryptophan. L-Serine + Indole <=> L-Tryptophan + H2O (R00674, EC 4.2.1.20). Catalysed by tryptophan synthase alpha chain: CEW89_16975; tryptophan synthase beta chain: trpB.
* L-Arginine <=> Urea + L-Ornithine. L-Arginine + H2O <=> L-Ornithine + Urea (R00551, EC 3.5.3.1). Catalysed by arginase: rocF (CEW89_03535).
* Agmatine <=> Putrescine. Agmatine + H2O <=> Putrescine + Urea (R01157, EC 3.5.3.11). Catalysed by agmatinase: speB (CEW89_02755), CEW89_04305.
* Propanoyl-CoA <=> (S)-Methylmalonyl-CoA. ATP + Propanoyl-CoA + HCO3- <=> ADP + Orthophosphate + (S)-Methylmalonyl-CoA (R01859, EC 6.4.1.3). Catalysed by propionyl-CoA carboxylase alpha subunit: CEW89_19210; propionyl-CoA carboxylase beta subunit: CEW89_19180.
* Prephenate <=> 3-(4-Hydroxyphenyl)pyruvate. Prephenate + NAD+ <=> 3-(4-Hydroxyphenyl)pyruvate + CO2 + NADH + H+ (R01728, EC 1.3.1.12). Catalysed by cyclohexadieny/prephenate dehydrogenase: CEW89_09310.
* Isocitrate <=> Oxalosuccinate. Isocitrate + NADP+ <=> Oxalosuccinate + NADPH + H+ (R01899, EC 1.1.1.42). Catalysed by isocitrate dehydrogenase: CEW89_05250, CEW89_18855.
* Oxalosuccinate <=> 2-Oxoglutarate. Oxalosuccinate <=> 2-Oxoglutarate + CO2 (R00268, EC 1.1.1.42). Catalysed by isocitrate dehydrogenase: CEW89_05250, CEW89_18855.
* (S)-Malate <=> Fumarate. (S)-Malate <=> Fumarate + H2O (R01082, EC 4.2.1.2). Catalysed by fumarate hydratase, class II: fumC (CEW89_03160).
* D-Glucose 1-phosphate <=> alpha-D-Glucose 6-phosphate (R00959, EC 5.4.2.2). Catalysed by phosphoglucomutase: CEW89_00640.
* alpha-D-Glucose 6-phosphate <=> beta-D-Glucose 6-phosphate (R02739, EC 5.3.1.9). Catalysed by glucose-6-phosphate isomerase: CEW89_03360.
* beta-D-Glucose 6-phosphate <=> D-Glucono-1,5-lactone 6-phosphate. beta-D-Glucose 6-phosphate + NADP+ <=> D-Glucono-1,5-lactone 6-phosphate + NADPH + H+ (R02736, EC 1.1.1.363, 1.1.1.49). Catalysed by glucose-6-phosphate 1-dehydrogenase: zwf (CEW89_03350).
* D-Glucono-1,5-lactone 6-phosphate <=> 6-Phospho-D-gluconate. D-Glucono-1,5-lactone 6-phosphate + H2O <=> 6-Phospho-D-gluconate (R02035, EC 3.1.1.31). Catalysed by 6-phosphogluconolactonase: pgl (CEW89_03355).
* 6-Phospho-D-gluconate <=> D-Ribulose 5-phosphate. 6-Phospho-D-gluconate + NADP+ <=> D-Ribulose 5-phosphate + CO2 + NADPH + H+ (R01528, EC 1.1.1.44). Catalysed by 6-phosphogluconate dehydrogenase: CEW89_18305.
* 6-Phospho-D-gluconate <=> D-Ribulose 5-phosphate. 6-Phospho-D-gluconate + NAD+ <=> D-Ribulose 5-phosphate + CO2 + NADH + H+ (R10221, EC 1.1.1.343). Catalysed by 6-phosphogluconate dehydrogenase: CEW89_18305.
* beta-D-Glucose 6-phosphate <=> D-Glucono-1,5-lactone 6-phosphate. beta-D-Glucose 6-phosphate + NAD+ <=> D-Glucono-1,5-lactone 6-phosphate + NADH + H+ (R10907, EC 1.1.1.363). Catalysed by glucose-6-phosphate 1-dehydrogenase: zwf.
* alpha-D-Glucose 6-phosphate <=> beta-D-Fructose 6-phosphate (R02740, EC 5.3.1.9). Catalysed by glucose-6-phosphate isomerase: CEW89_03360.
* alpha-D-Glucose 6-phosphate <=> D-Fructose 6-phosphate (R13199, EC 5.3.1.9). Catalysed by glucose-6-phosphate isomerase: CEW89_03360.
* D-Glucose 1-phosphate <=> D-Glucose 6-phosphate (R08639, EC 5.4.2.2). Catalysed by phosphoglucomutase: CEW89_00640.
* D-Glucose 6-phosphate <=> D-Glucose. ATP + D-Glucose <=> ADP + D-Glucose 6-phosphate (R00299, EC 2.7.1.2). Catalysed by glucokinase: CEW89_05380.
* D-Glucose 6-phosphate <=> D-Fructose 6-phosphate (R00771, EC 5.3.1.9). Catalysed by glucose-6-phosphate isomerase: CEW89_03360.
* 1D-myo-Inositol 3-phosphate <=> myo-Inositol. 1D-myo-Inositol 3-phosphate + H2O <=> myo-Inositol + Orthophosphate (R01187, EC 3.1.3.25). Catalysed by myo-inositol-1(or 4)-monophosphatase: CEW89_08225, CEW89_11970.
* Starch <=> D-Glucose 1-phosphate. Starch + Orthophosphate <=> Amylose + D-Glucose 1-phosphate (R02111, EC 2.4.1.1). Catalysed by glycogen phosphorylase: CEW89_00610; 4-alpha-glucanotransferase: malQ (CEW89_00635).
* L-Homoserine <=> O-Succinyl-L-homoserine. Succinyl-CoA + L-Homoserine <=> CoA + O-Succinyl-L-homoserine (R01777, EC 2.3.1.46). Catalysed by homoserine O-succinyltransferase/O-acetyltransferase: CEW89_05180.
* Succinate <=> Succinyl-CoA. ATP + Succinate + CoA <=> ADP + Orthophosphate + Succinyl-CoA (R00405, EC 6.2.1.5). Catalysed by succinyl-CoA synthetase alpha subunit: CEW89_10135; succinyl-CoA synthetase beta subunit: CEW89_10125.
* Succinate <=> Fumarate. Quinone + Succinate <=> Hydroquinone + Fumarate (R02164, EC 1.3.5.1). Catalysed by succinate dehydrogenase flavoprotein subunit: CEW89_10070; succinate dehydrogenase iron-sulfur subunit: CEW89_10065; succinate dehydrogenase cytochrome b subunit: sdhC (CEW89_10080); succinate dehydrogenase membrane anchor subunit: sdhD (CEW89_10075).
* Succinate <=> Succinyl-CoA. Succinyl-CoA + Acetate <=> Acetyl-CoA + Succinate (R10343, EC 2.8.3.18). Catalysed by succinyl-CoA:acetate CoA-transferase: CEW89_16705.
* L-Threonine <=> Glycine. L-Threonine <=> Glycine + Acetaldehyde (R00751, EC 4.1.2.48). Catalysed by threonine aldolase: CEW89_09215.
* L-Threonine <=> 2-Oxobutanoate. L-Threonine <=> 2-Oxobutanoate + Ammonia (R00996, EC 4.3.1.19). Catalysed by threonine dehydratase: CEW89_12830.
* Penicillin <=> 6-Aminopenicillanate. Penicillin + H2O <=> Carboxylate + 6-Aminopenicillanate (R02170, EC 3.5.1.11). Catalysed by penicillin G amidase: CEW89_05015.
* Penicillin <=> Penicilloic acid. Penicillin + H2O <=> Penicilloic acid (R06363, EC 3.5.2.6). Catalysed by beta-lactamase class A: CEW89_17770.
* Fe-coproporphyrin III <=> Coproporphyrin III. Fe-coproporphyrin III + 2 H+ <=> Coproporphyrin III + Fe2+ (R11329, EC 4.99.1.9). Catalysed by protoporphyrin/coproporphyrin ferrochelatase: CEW89_12770.
* Aminofructose 6-phosphate <=> Iminoerythrose 4-phosphate. Aminofructose 6-phosphate + D-Ribose 5-phosphate <=> Iminoerythrose 4-phosphate + Sedoheptulose 7-phosphate (R06590, EC 2.2.1.1). Catalysed by transketolase: tkt.
* AMP <=> ADP. ATP + AMP <=> 2 ADP (R00127, EC 2.7.4.3). Catalysed by adenylate kinase: CEW89_05820, CEW89_15225.
* IMP <=> 1-(5'-Phosphoribosyl)-5-formamido-4-imidazolecarboxamide. IMP + H2O <=> 1-(5'-Phosphoribosyl)-5-formamido-4-imidazolecarboxamide (R01127, EC 3.5.4.10). Catalysed by phosphoribosylaminoimidazolecarboxamide formyltransferase / IMP cyclohydrolase: CEW89_11720.
* IMP <=> Xanthosine 5'-phosphate. IMP + NAD+ + H2O <=> Xanthosine 5'-phosphate + NADH + H+ (R01130, EC 1.1.1.205). Catalysed by IMP dehydrogenase: CEW89_05330.
* Xanthosine 5'-phosphate <=> Xanthine. Xanthosine 5'-phosphate + Diphosphate <=> Xanthine + 5-Phospho-alpha-D-ribose 1-diphosphate (R02142, EC 2.4.2.22, 2.4.2.8). Catalysed by hypoxanthine phosphoribosyltransferase: hpt (CEW89_05105); xanthine phosphoribosyltransferase: CEW89_01220.
* Xanthosine 5'-phosphate <=> Xanthosine. Xanthosine 5'-phosphate + H2O <=> Xanthosine + Orthophosphate (R02719, EC 3.1.3.5). Catalysed by 5'/3'-nucleotidase: CEW89_07340; 5'-nucleotidase / UDP-sugar diphosphatase: CEW89_18555.
* Xanthosine <=> Xanthine. Xanthosine + Orthophosphate <=> Xanthine + alpha-D-Ribose 1-phosphate (R02297, EC 2.4.2.1). Catalysed by purine-nucleoside phosphorylase: deoD (CEW89_10040).
* L-Asparagine <=> L-Aspartate. L-Asparagine + H2O <=> L-Aspartate + Ammonia (R00485, EC 3.5.1.1). Catalysed by L-asparaginase: CEW89_05560.
* Sulfate <=> Adenylyl sulfate. ATP + Sulfate <=> Diphosphate + Adenylyl sulfate (R00529, EC 2.7.7.4). Catalysed by sulfate adenylyltransferase: CEW89_18070.
* (S)-Lactate <=> Pyruvate. (S)-Lactate + NAD+ <=> Pyruvate + NADH + H+ (R00703, EC 1.1.1.27). Catalysed by L-lactate dehydrogenase: CEW89_00080.
* Ethanol <=> Acetaldehyde. Ethanol + NADP+ <=> Acetaldehyde + NADPH + H+ (R00746, EC 1.1.1.2). Catalysed by alcohol dehydrogenase (NADP+): CEW89_12195.
* Ethanol <=> Acetaldehyde. Ethanol + NAD+ <=> Acetaldehyde + NADH + H+ (R00754, EC 1.1.1.1). Catalysed by S-(hydroxymethyl)glutathione dehydrogenase / alcohol dehydrogenase: CEW89_13525, CEW89_15860.
* 5-Phosphoribosylamine <=> 5-Phospho-alpha-D-ribose 1-diphosphate. 5-Phosphoribosylamine + Diphosphate + L-Glutamate <=> L-Glutamine + 5-Phospho-alpha-D-ribose 1-diphosphate + H2O (R01072, EC 2.4.2.14). Catalysed by amidophosphoribosyltransferase: CEW89_07325.
* L-Leucine <=> 4-Methyl-2-oxopentanoate. L-Leucine + 2-Oxoglutarate <=> 4-Methyl-2-oxopentanoate + L-Glutamate (R01090, EC 2.6.1.42). Catalysed by branched-chain amino acid aminotransferase: CEW89_02425, CEW89_12485.
* alpha-D-Glucose <=> beta-D-Glucose (R01602, EC 5.1.3.3). Catalysed by aldose 1-epimerase: CEW89_10315.
* beta-D-Glucose <=> beta-D-Glucose 6-phosphate. ATP + beta-D-Glucose <=> ADP + beta-D-Glucose 6-phosphate (R01600, EC 2.7.1.2). Catalysed by glucokinase: CEW89_05380.
* Apo-[acyl-carrier protein] <=> Acyl-carrier protein. CoA + Apo-[acyl-carrier protein] <=> Adenosine 3',5'-bisphosphate + Acyl-carrier protein (R01625, EC 2.7.8.7). Catalysed by holo-[acyl-carrier protein] synthase: CEW89_14820.
* alpha-D-Glucose <=> alpha-D-Glucose 6-phosphate. ATP + alpha-D-Glucose <=> ADP + alpha-D-Glucose 6-phosphate (R01786, EC 2.7.1.2). Catalysed by glucokinase: CEW89_05380.
* (S)-3-Hydroxybutanoyl-CoA <=> Acetoacetyl-CoA. (S)-3-Hydroxybutanoyl-CoA + NAD+ <=> Acetoacetyl-CoA + NADH + H+ (R01975, EC 1.1.1.35). Catalysed by 3-hydroxyacyl-CoA dehydrogenase / enoyl-CoA hydratase / 3-hydroxybutyryl-CoA epimerase: CEW89_18490.
* N-Acetylornithine <=> N-Acetyl-L-glutamate 5-semialdehyde. N-Acetylornithine + 2-Oxoglutarate <=> N-Acetyl-L-glutamate 5-semialdehyde + L-Glutamate (R02283, EC 2.6.1.11). Catalysed by acetylornithine/N-succinyldiaminopimelate aminotransferase: CEW89_18285.
* Prunasin <=> Mandelonitrile. Prunasin + H2O <=> Mandelonitrile + D-Glucose (R02558, EC 3.2.1.21). Catalysed by beta-glucosidase: CEW89_05375.
* (R,R)-Butane-2,3-diol <=> (R)-Acetoin. (R,R)-Butane-2,3-diol + NAD+ <=> (R)-Acetoin + NADH + H+ (R02946, EC 1.1.1.4). Catalysed by (R,R)-butanediol dehydrogenase / meso-butanediol dehydrogenase / diacetyl reductase: CEW89_11680.
* Prunasin <=> Amygdalin. Prunasin + D-Glucose <=> Amygdalin + H2O (R02985, EC 3.2.1.21). Catalysed by beta-glucosidase: CEW89_05375.
* (S)-3-Hydroxybutanoyl-CoA <=> Crotonoyl-CoA. (S)-3-Hydroxybutanoyl-CoA <=> Crotonoyl-CoA + H2O (R03026, EC 4.2.1.150, 4.2.1.17). Catalysed by short-chain-enoyl-CoA hydratase: CEW89_13310; 3-hydroxyacyl-CoA dehydrogenase / enoyl-CoA hydratase / 3-hydroxybutyryl-CoA epimerase: CEW89_18490.
* 5-Phosphoribosylamine <=> 5'-Phosphoribosylglycinamide. ATP + 5-Phosphoribosylamine + Glycine <=> ADP + Orthophosphate + 5'-Phosphoribosylglycinamide (R04144, EC 6.3.4.13). Catalysed by phosphoribosylamine---glycine ligase: CEW89_07865.
* 5'-Phosphoribosylglycinamide <=> 5'-Phosphoribosyl-N-formylglycinamide. 10-Formyltetrahydrofolate + 5'-Phosphoribosylglycinamide <=> Tetrahydrofolate + 5'-Phosphoribosyl-N-formylglycinamide (R04325, EC 2.1.2.2). Catalysed by phosphoribosylglycinamide formyltransferase 1: CEW89_03095.
* 5'-Phosphoribosyl-N-formylglycinamide <=> 2-(Formamido)-N1-(5'-phosphoribosyl)acetamidine. ATP + 5'-Phosphoribosyl-N-formylglycinamide + L-Glutamine + H2O <=> ADP + Orthophosphate + 2-(Formamido)-N1-(5'-phosphoribosyl)acetamidine + L-Glutamate (R04463, EC 6.3.5.3). Catalysed by phosphoribosylformylglycinamidine synthase subunit PurS: CEW89_06125; phosphoribosylformylglycinamidine synthase subunit PurQ / glutaminase: CEW89_06100; phosphoribosylformylglycinamidine synthase subunit PurL: CEW89_07010.
* 2-(Formamido)-N1-(5'-phosphoribosyl)acetamidine <=> Aminoimidazole ribotide. ATP + 2-(Formamido)-N1-(5'-phosphoribosyl)acetamidine <=> ADP + Orthophosphate + Aminoimidazole ribotide (R04208, EC 6.3.3.1). Catalysed by phosphoribosylformylglycinamidine cyclo-ligase: CEW89_03090.
* Aminoimidazole ribotide <=> 5-Carboxyamino-1-(5-phospho-D-ribosyl)imidazole. ATP + Aminoimidazole ribotide + HCO3- <=> ADP + Orthophosphate + 5-Carboxyamino-1-(5-phospho-D-ribosyl)imidazole (R07404, EC 6.3.4.18). Catalysed by 5-(carboxyamino)imidazole ribonucleotide synthase: CEW89_18035.
* 5-Carboxyamino-1-(5-phospho-D-ribosyl)imidazole <=> 1-(5-Phospho-D-ribosyl)-5-amino-4-imidazolecarboxylate (R07405, EC 5.4.99.18). Catalysed by 5-(carboxyamino)imidazole ribonucleotide mutase: purE (CEW89_18040).
* 1-(5-Phospho-D-ribosyl)-5-amino-4-imidazolecarboxylate <=> 1-(5'-Phosphoribosyl)-5-amino-4-(N-succinocarboxamide)-imidazole. ATP + 1-(5-Phospho-D-ribosyl)-5-amino-4-imidazolecarboxylate + L-Aspartate <=> ADP + Orthophosphate + 1-(5'-Phosphoribosyl)-5-amino-4-(N-succinocarboxamide)-imidazole (R04591, EC 6.3.2.6). Catalysed by phosphoribosylaminoimidazole-succinocarboxamide synthase: CEW89_06130.
* 1-(5'-Phosphoribosyl)-5-amino-4-(N-succinocarboxamide)-imidazole <=> 1-(5'-Phosphoribosyl)-5-amino-4-imidazolecarboxamide. 1-(5'-Phosphoribosyl)-5-amino-4-(N-succinocarboxamide)-imidazole <=> Fumarate + 1-(5'-Phosphoribosyl)-5-amino-4-imidazolecarboxamide (R04559, EC 4.3.2.2). Catalysed by adenylosuccinate lyase: CEW89_06620.
* 1-(5'-Phosphoribosyl)-5-amino-4-imidazolecarboxamide <=> 1-(5'-Phosphoribosyl)-5-formamido-4-imidazolecarboxamide. 10-Formyltetrahydrofolate + 1-(5'-Phosphoribosyl)-5-amino-4-imidazolecarboxamide <=> Tetrahydrofolate + 1-(5'-Phosphoribosyl)-5-formamido-4-imidazolecarboxamide (R04560, EC 2.1.2.3). Catalysed by phosphoribosylaminoimidazolecarboxamide formyltransferase / IMP cyclohydrolase: CEW89_11720.
* (2S,3S)-3-Hydroxy-2-methylbutanoyl-CoA <=> 2-Methylacetoacetyl-CoA. (2S,3S)-3-Hydroxy-2-methylbutanoyl-CoA + NAD+ <=> 2-Methylacetoacetyl-CoA + NADH + H+ (R04203, EC 1.1.1.35). Catalysed by 3-hydroxyacyl-CoA dehydrogenase / enoyl-CoA hydratase / 3-hydroxybutyryl-CoA epimerase: CEW89_18490.
* (2S,3S)-3-Hydroxy-2-methylbutanoyl-CoA <=> 2-Methylbut-2-enoyl-CoA. (2S,3S)-3-Hydroxy-2-methylbutanoyl-CoA <=> 2-Methylbut-2-enoyl-CoA + H2O (R04204, EC 4.2.1.17). Catalysed by 3-hydroxyacyl-CoA dehydrogenase / enoyl-CoA hydratase / 3-hydroxybutyryl-CoA epimerase: CEW89_18490.
* 2-Octaprenyl-6-methoxy-1,4-benzoquinone <=> 2-Octaprenyl-3-methyl-6-methoxy-1,4-benzoquinone. 2-Octaprenyl-6-methoxy-1,4-benzoquinone + S-Adenosyl-L-methionine <=> 2-Octaprenyl-3-methyl-6-methoxy-1,4-benzoquinone + S-Adenosyl-L-homocysteine (R04990). Catalysed by demethylmenaquinone methyltransferase / 2-methoxy-6-polyprenyl-1,4-benzoquinol methylase: CEW89_13300.
* Ethanol <=> Acetaldehyde. Ethanol + 2 Ferricytochrome c <=> 2 Ferrocytochrome c + Acetaldehyde + 2 H+ (R05198, EC 1.1.2.8). Catalysed by alcohol dehydrogenase (cytochrome c): CEW89_05705.
* 2-Octaprenyl-3-methyl-5-hydroxy-6-methoxy-1,4-benzoquinone <=> Ubiquinone-8. 2-Octaprenyl-3-methyl-5-hydroxy-6-methoxy-1,4-benzoquinone + S-Adenosyl-L-methionine <=> Ubiquinone-8 + S-Adenosyl-L-homocysteine (R05614, EC 2.1.1.64). Catalysed by 2-polyprenyl-6-hydroxyphenyl methylase / 3-demethylubiquinone-9 3-methyltransferase: CEW89_12735.
* meso-2,3-Butanediol <=> (S)-Acetoin. meso-2,3-Butanediol + NAD+ <=> (S)-Acetoin + NADH + H+ (R10504, EC 1.1.1.-). Catalysed by (R,R)-butanediol dehydrogenase / meso-butanediol dehydrogenase / diacetyl reductase: CEW89_11680.
* UDP-glucose <=> D-Glucose 1-phosphate. UTP + D-Glucose 1-phosphate <=> Diphosphate + UDP-glucose (R00289, EC 2.7.7.9). Catalysed by UTP--glucose-1-phosphate uridylyltransferase: CEW89_12640.
* D-Fructose <=> D-Fructose 6-phosphate. ATP + D-Fructose <=> ADP + D-Fructose 6-phosphate (R00760, EC 2.7.1.4). Catalysed by fructokinase: CEW89_18905.
* Sucrose <=> D-Fructose. Sucrose + H2O <=> D-Fructose + D-Glucose (R00801, EC 3.2.1.20). Catalysed by alpha-glucosidase: CEW89_05350.
* (S)-3-Methyl-2-oxopentanoic acid + Enzyme N6-(lipoyl)lysine <=> [Dihydrolipoyllysine-residue (2-methylpropanoyl)transferase] S-(2-methylbutanoyl)dihydrolipoyllysine + CO2 (R04225, EC 1.2.4.4). Catalysed by 2-oxoisovalerate dehydrogenase E1 component: CEW89_05930.
* Prephytoene diphosphate <=> all-trans-Phytoene + Diphosphate (R07270, EC 2.5.1.32). Catalysed by 15-cis-phytoene synthase: CEW89_03145.
* Enzyme N6-(dihydrolipoyl)lysine + NAD+ <=> Enzyme N6-(lipoyl)lysine + NADH + H+ (R07618, EC 1.8.1.4). Catalysed by dihydrolipoyl dehydrogenase: lpdA, CEW89_08800.

Other genes on the map:
* CEW89_07755: pyruvate, phosphate dikinase [K01006; EC 2.7.9.1]
* CEW89_02705: phosphate acyltransferase [K03621; EC 2.3.1.274]

The pathway described above: Biosynthesis of secondary metabolites - Celeribacter ethanolicus
KEGG pathway ceh01110

Modules complete in this genome:
* Valine/isoleucine biosynthesis, pyruvate => valine / 2-oxobutanoate => isoleucine (M00019)
* Cysteine biosynthesis, serine => cysteine (M00021)
* Shikimate pathway, phosphoenolpyruvate + erythrose-4P => chorismate (M00022)
* Tryptophan biosynthesis, chorismate => tryptophan (M00023)
* Leucine biosynthesis, 2-oxoisovalerate => 2-oxoisocaproate (M00432)
* dTDP-L-Rha biosynthesis, Glc-1P => dTDP-L-Rha (M00793)

Related pathways:
* Glycolysis / Gluconeogenesis; Citrate cycle (TCA cycle); Pentose phosphate pathway; Ascorbate and aldarate metabolism; Ubiquinone and other terpenoid-quinone biosynthesis; Arginine biosynthesis; Purine metabolism; Alanine, aspartate and glutamate metabolism; Glycine, serine and threonine metabolism; Monobactam biosynthesis; Cysteine and methionine metabolism; Valine, leucine and isoleucine degradation; Valine, leucine and isoleucine biosynthesis; Lysine biosynthesis; Penicillin and cephalosporin biosynthesis; Carbapenem biosynthesis; Histidine metabolism; Tryptophan metabolism; Phenylalanine, tyrosine and tryptophan biosynthesis; Novobiocin biosynthesis; Phenazine biosynthesis; Phosphonate and phosphinate metabolism; Cyanoamino acid metabolism; Starch and sucrose metabolism; Streptomycin biosynthesis; Polyketide sugar unit biosynthesis; Acarbose and validamycin biosynthesis; Glycerophospholipid metabolism; Glyoxylate and dicarboxylate metabolism; Butanoate metabolism; Riboflavin metabolism; Pantothenate and CoA biosynthesis; Porphyrin metabolism; Terpenoid backbone biosynthesis; Carotenoid biosynthesis; Biosynthesis of various plant secondary metabolites
